# Metabolic pathways - Cercocebus atys (sooty mangabey) (part 1 of 14)
KEGG pathway caty01100
Organism: Cercocebus atys (sooty mangabey) (Eukaryotes > Animals > Mammals > Primates)
Derived from the reference map by orthology, which does not show that the pathway is active here.
Class: Pathway map

## Bile acid biosynthesis, cholesterol => cholate/chenodeoxycholate (module M00104, complete in this genome)
Step 1: Cholesterol <=> 7alpha-Hydroxycholesterol. Cholesterol + Oxygen + [Reduced NADPH---hemoprotein reductase] <=> 7alpha-Hydroxycholesterol + [Oxidized NADPH---hemoprotein reductase] + H2O (R01463, EC 1.14.14.23). Catalysed by cholesterol 7alpha-monooxygenase: CYP7A1 (105600600).
Step 2: 7alpha-Hydroxycholesterol <=> 7alpha-Hydroxycholest-4-en-3-one. 7alpha-Hydroxycholesterol + NAD+ <=> 7alpha-Hydroxycholest-4-en-3-one + NADH + H+ (R04263, EC 1.1.1.181). Catalysed by cholest-5-ene-3beta,7alpha-diol 3beta-dehydrogenase: HSD3B7 (105599353).
Step 3: 7alpha-Hydroxycholest-4-en-3-one <=> 4-Cholesten-7alpha,12alpha-diol-3-one. 7alpha-Hydroxycholest-4-en-3-one + [Reduced NADPH---hemoprotein reductase] + Oxygen <=> 4-Cholesten-7alpha,12alpha-diol-3-one + [Oxidized NADPH---hemoprotein reductase] + H2O (R04826, EC 1.14.14.139). Catalysed by sterol 12-alpha-hydroxylase: CYP8B1 (105573840).
Step 4: 4-Cholesten-7alpha,12alpha-diol-3-one <=> 7alpha,12alpha-Dihydroxy-5beta-cholestan-3-one. 7alpha,12alpha-Dihydroxy-5beta-cholestan-3-one + NADP+ <=> 4-Cholesten-7alpha,12alpha-diol-3-one + NADPH + H+ (R04823, EC 1.3.1.3). Catalysed by 3-oxo-5-beta-steroid 4-dehydrogenase: AKR1D1 (105589641).
Step 5: 7alpha,12alpha-Dihydroxy-5beta-cholestan-3-one <=> 3alpha,7alpha,12alpha-Trihydroxy-5beta-cholestane. 3alpha,7alpha,12alpha-Trihydroxy-5beta-cholestane + NAD+ <=> 7alpha,12alpha-Dihydroxy-5beta-cholestan-3-one + NADH + H+ (R04824, EC 1.1.1.50). Catalysed by 3alpha-hydroxysteroid 3-dehydrogenase / chlordecone reductase: 105597444, 105597447. Alternatively: 3alpha,7alpha,12alpha-Trihydroxy-5beta-cholestane + NADP+ <=> 7alpha,12alpha-Dihydroxy-5beta-cholestan-3-one + NADPH + H+ (R04825, EC 1.1.1.50). Catalysed by 3alpha-hydroxysteroid 3-dehydrogenase / chlordecone reductase: 105597444, 105597447.
Step 6: 3alpha,7alpha,12alpha-Trihydroxy-5beta-cholestane <=> 3alpha,7alpha,12alpha,26-Tetrahydroxy-5beta-cholestane. 3alpha,7alpha,12alpha-Trihydroxy-5beta-cholestane + Oxygen + 2 H+ + 2 Reduced adrenal ferredoxin <=> 3alpha,7alpha,12alpha,26-Tetrahydroxy-5beta-cholestane + H2O + 2 Oxidized adrenal ferredoxin (R04807, EC 1.14.15.15). Catalysed by cholestanetriol 26-monooxygenase: CYP27A1 (105587055).
Step 7: 3alpha,7alpha,12alpha,26-Tetrahydroxy-5beta-cholestane <=> 3alpha,7alpha,12alpha-Trihydroxy-5beta-cholestan-26-al (R08759, EC 1.14.15.15). Catalysed by cholestanetriol 26-monooxygenase: CYP27A1.
Step 8: 3alpha,7alpha,12alpha-Trihydroxy-5beta-cholestan-26-al <=> 3alpha,7alpha,12alpha-Trihydroxy-5beta-cholestanoate. 3alpha,7alpha,12alpha-Trihydroxy-5beta-cholestan-26-al + Oxygen + 2 H+ + 2 Reduced adrenal ferredoxin <=> 3alpha,7alpha,12alpha-Trihydroxy-5beta-cholestanoate + H2O + 2 Oxidized adrenal ferredoxin (R08761, EC 1.14.15.15). Catalysed by cholestanetriol 26-monooxygenase: CYP27A1.
Step 9: 3alpha,7alpha,12alpha-Trihydroxy-5beta-cholestanoate <=> (25R)-3alpha,7alpha,12alpha-Trihydroxy-5beta-cholestan-26-oyl-CoA. 3alpha,7alpha,12alpha-Trihydroxy-5beta-cholestanoate + ATP + CoA <=> (25R)-3alpha,7alpha,12alpha-Trihydroxy-5beta-cholestan-26-oyl-CoA + AMP + Diphosphate (R08733, EC 6.2.1.7). Catalysed by solute carrier family 27 (fatty acid transporter), member 5: SLC27A5 (105593284).
Step 10: (25R)-3alpha,7alpha,12alpha-Trihydroxy-5beta-cholestan-26-oyl-CoA <=> (25S)-3alpha,7alpha,12alpha-Trihydroxy-5beta-cholestan-26-oyl-CoA (R08734, EC 5.1.99.4). Catalysed by alpha-methylacyl-CoA racemase: AMACR (105585024).
Step 11: (25S)-3alpha,7alpha,12alpha-Trihydroxy-5beta-cholestan-26-oyl-CoA <=> (24E)-3alpha,7alpha,12alpha-Trihydroxy-5beta-cholest-24-enoyl-CoA. (25S)-3alpha,7alpha,12alpha-Trihydroxy-5beta-cholestan-26-oyl-CoA + Acceptor <=> (24E)-3alpha,7alpha,12alpha-Trihydroxy-5beta-cholest-24-enoyl-CoA + Reduced acceptor (R08735, EC 1.17.99.3). Catalysed by 3alpha,7alpha,12alpha-trihydroxy-5beta-cholestanoyl-CoA 24-hydroxylase: ACOX2 (105585630).
Step 12: (24E)-3alpha,7alpha,12alpha-Trihydroxy-5beta-cholest-24-enoyl-CoA <=> (24R,25R)-3alpha,7alpha,12alpha,24-Tetrahydroxy-5beta-cholestanoyl-CoA. (24R,25R)-3alpha,7alpha,12alpha,24-Tetrahydroxy-5beta-cholestanoyl-CoA <=> (24E)-3alpha,7alpha,12alpha-Trihydroxy-5beta-cholest-24-enoyl-CoA + H2O (R04813, EC 4.2.1.107). Catalysed by (3R)-3-hydroxyacyl-CoA dehydrogenase / 3a,7a,12a-trihydroxy-5b-cholest-24-enoyl-CoA hydratase / enoyl-CoA hydratase 2: HSD17B4 (105590649).
Step 13: (24R,25R)-3alpha,7alpha,12alpha,24-Tetrahydroxy-5beta-cholestanoyl-CoA <=> 3alpha,7alpha,12alpha-Trihydroxy-5beta-24-oxocholestanoyl-CoA. (24R,25R)-3alpha,7alpha,12alpha,24-Tetrahydroxy-5beta-cholestanoyl-CoA + NAD+ <=> 3alpha,7alpha,12alpha-Trihydroxy-5beta-24-oxocholestanoyl-CoA + NADH + H+ (R04812, EC 1.1.1.-). Catalysed by (3R)-3-hydroxyacyl-CoA dehydrogenase / 3a,7a,12a-trihydroxy-5b-cholest-24-enoyl-CoA hydratase / enoyl-CoA hydratase 2: HSD17B4.
Step 14: 3alpha,7alpha,12alpha-Trihydroxy-5beta-24-oxocholestanoyl-CoA <=> Choloyl-CoA. Propanoyl-CoA + Choloyl-CoA <=> CoA + 3alpha,7alpha,12alpha-Trihydroxy-5beta-24-oxocholestanoyl-CoA (R03719, EC 2.3.1.176). Catalysed by sterol carrier protein 2: SCP2 (105596076).
Step 15: Choloyl-CoA <=> Cholic acid. Choloyl-CoA + H2O <=> Cholic acid + CoA (R07296, EC 3.1.2.27). Catalysed by bile acid-CoA:amino acid N-acyltransferase: BAAT (105593023); acyl-CoA thioesterase 8: ACOT8 (105588492).
Step 16: From the product of step 2: 7alpha-Hydroxycholest-4-en-3-one <=> 7alpha-Hydroxy-5beta-cholestan-3-one. 7alpha-Hydroxy-5beta-cholestan-3-one + NADP+ <=> 7alpha-Hydroxycholest-4-en-3-one + NADPH + H+ (R04817, EC 1.3.1.3). Catalysed by 3-oxo-5-beta-steroid 4-dehydrogenase: AKR1D1.
Step 17: 7alpha-Hydroxy-5beta-cholestan-3-one <=> 3alpha,7alpha-Dihydroxy-5beta-cholestane. 3alpha,7alpha-Dihydroxy-5beta-cholestane + NAD+ <=> 7alpha-Hydroxy-5beta-cholestan-3-one + NADH + H+ (R04818, EC 1.1.1.50). Catalysed by 3alpha-hydroxysteroid 3-dehydrogenase / chlordecone reductase: 105597444, 105597447. Alternatively: 3alpha,7alpha-Dihydroxy-5beta-cholestane + NADP+ <=> 7alpha-Hydroxy-5beta-cholestan-3-one + NADPH + H+ (R04819, EC 1.1.1.50). Catalysed by 3alpha-hydroxysteroid 3-dehydrogenase / chlordecone reductase: 105597444, 105597447.
Step 18: 3alpha,7alpha-Dihydroxy-5beta-cholestane <=> 3alpha,7alpha,26-Trihydroxy-5beta-cholestane. 3alpha,7alpha-Dihydroxy-5beta-cholestane + Oxygen + 2 H+ + 2 Reduced adrenal ferredoxin <=> 3alpha,7alpha,26-Trihydroxy-5beta-cholestane + H2O + 2 Oxidized adrenal ferredoxin (R04806, EC 1.14.15.15). Catalysed by cholestanetriol 26-monooxygenase: CYP27A1.
Step 19: 3alpha,7alpha,26-Trihydroxy-5beta-cholestane <=> 3alpha,7alpha-Dihydroxy-5beta-cholestan-26-al (R08758, EC 1.14.15.15). Catalysed by cholestanetriol 26-monooxygenase: CYP27A1.
Step 20: 3alpha,7alpha-Dihydroxy-5beta-cholestan-26-al <=> 3alpha,7alpha-Dihydroxy-5beta-cholestanate. 3alpha,7alpha-Dihydroxy-5beta-cholestan-26-al + Oxygen + 2 H+ + 2 Reduced adrenal ferredoxin <=> 3alpha,7alpha-Dihydroxy-5beta-cholestanate + H2O + 2 Oxidized adrenal ferredoxin (R08760, EC 1.14.15.15). Catalysed by cholestanetriol 26-monooxygenase: CYP27A1.
Step 21: 3alpha,7alpha-Dihydroxy-5beta-cholestanate <=> (25R)-3alpha,7alpha-Dihydroxy-5beta-cholestanoyl-CoA. 3alpha,7alpha-Dihydroxy-5beta-cholestanate + ATP + CoA <=> (25R)-3alpha,7alpha-Dihydroxy-5beta-cholestanoyl-CoA + AMP + Diphosphate (R08738, EC 6.2.1.7). Catalysed by solute carrier family 27 (fatty acid transporter), member 5: SLC27A5.
Step 22: (25R)-3alpha,7alpha-Dihydroxy-5beta-cholestanoyl-CoA <=> (25S)-3alpha,7alpha-Dihydroxy-5beta-cholestanoyl-CoA (R08739, EC 5.1.99.4). Catalysed by alpha-methylacyl-CoA racemase: AMACR.
Step 23: (25S)-3alpha,7alpha-Dihydroxy-5beta-cholestanoyl-CoA <=> (24E)-3alpha,7alpha-Dihydroxy-5beta-cholest-24-enoyl-CoA. (25S)-3alpha,7alpha-Dihydroxy-5beta-cholestanoyl-CoA + Acceptor <=> (24E)-3alpha,7alpha-Dihydroxy-5beta-cholest-24-enoyl-CoA + Reduced acceptor (R08740, EC 1.17.99.3). Catalysed by 3alpha,7alpha,12alpha-trihydroxy-5beta-cholestanoyl-CoA 24-hydroxylase: ACOX2.
Step 24: (24E)-3alpha,7alpha-Dihydroxy-5beta-cholest-24-enoyl-CoA <=> (24R,25R)-3alpha,7alpha,24-Trihydroxy-5beta-cholestanoyl-CoA. (24E)-3alpha,7alpha-Dihydroxy-5beta-cholest-24-enoyl-CoA + H2O <=> (24R,25R)-3alpha,7alpha,24-Trihydroxy-5beta-cholestanoyl-CoA (R04809, EC 4.2.1.107). Catalysed by (3R)-3-hydroxyacyl-CoA dehydrogenase / 3a,7a,12a-trihydroxy-5b-cholest-24-enoyl-CoA hydratase / enoyl-CoA hydratase 2: HSD17B4.
Step 25: (24R,25R)-3alpha,7alpha,24-Trihydroxy-5beta-cholestanoyl-CoA <=> 3alpha,7alpha-Dihydroxy-5beta-24-oxocholestanoyl-CoA. (24R,25R)-3alpha,7alpha,24-Trihydroxy-5beta-cholestanoyl-CoA + NAD+ <=> 3alpha,7alpha-Dihydroxy-5beta-24-oxocholestanoyl-CoA + NADH + H+ (R04810, EC 1.1.1.-). Catalysed by (3R)-3-hydroxyacyl-CoA dehydrogenase / 3a,7a,12a-trihydroxy-5b-cholest-24-enoyl-CoA hydratase / enoyl-CoA hydratase 2: HSD17B4.
Step 26: 3alpha,7alpha-Dihydroxy-5beta-24-oxocholestanoyl-CoA <=> Chenodeoxycholoyl-CoA. Propanoyl-CoA + Chenodeoxycholoyl-CoA <=> CoA + 3alpha,7alpha-Dihydroxy-5beta-24-oxocholestanoyl-CoA (R04811, EC 2.3.1.176). Catalysed by sterol carrier protein 2: SCP2.
Step 27: Chenodeoxycholoyl-CoA <=> Chenodeoxycholate. Chenodeoxycholate + CoA <=> Chenodeoxycholoyl-CoA + H2O (R03974, EC 3.1.2.27). Catalysed by bile acid-CoA:amino acid N-acyltransferase: BAAT; acyl-CoA thioesterase 8: ACOT8.

## Fatty acid biosynthesis, elongation (module M00083, complete in this genome)
Step 1: Acetyl-[acyl-carrier protein] + Malonyl-[acyl-carrier protein] <=> Acetoacetyl-[acp]. Acetyl-[acyl-carrier protein] + Malonyl-[acyl-carrier protein] <=> Acetoacetyl-[acp] + CO2 + Acyl-carrier protein (R04355, EC 2.3.1.179, 2.3.1.85). Catalysed by fatty acid synthase, animal type: FASN (105588564); 3-oxoacyl-[acyl-carrier-protein] synthase II: OXSM (105578277).
Step 2: Acetoacetyl-[acp] <=> (3R)-3-Hydroxybutanoyl-[acyl-carrier protein]. (3R)-3-Hydroxybutanoyl-[acyl-carrier protein] + NADP+ <=> Acetoacetyl-[acp] + NADPH + H+ (R04533, EC 2.3.1.85, 1.1.1.-). Catalysed by fatty acid synthase, animal type: FASN; carbonyl reductase 4 / 3-oxoacyl-[acyl-carrier protein] reductase beta subunit: CBR4 (105597830).
Step 3: (3R)-3-Hydroxybutanoyl-[acyl-carrier protein] <=> But-2-enoyl-[acyl-carrier protein]. (3R)-3-Hydroxybutanoyl-[acyl-carrier protein] <=> But-2-enoyl-[acyl-carrier protein] + H2O (R04428, EC 2.3.1.85, 4.2.1.-). Catalysed by fatty acid synthase, animal type: FASN; 3-hydroxyacyl-thioester dehydratase, animal type: RPP14 (105585625).
Step 4: But-2-enoyl-[acyl-carrier protein] <=> Butyryl-[acp]. Butyryl-[acp] + NADP+ <=> But-2-enoyl-[acyl-carrier protein] + NADPH + H+ (R04430, EC 2.3.1.85, 1.3.1.-). Catalysed by fatty acid synthase, animal type: FASN; mitochondrial enoyl-[acyl-carrier protein] reductase / trans-2-enoyl-CoA reductase: MECR (105594863).
Step 5: Butyryl-[acp] + Malonyl-[acyl-carrier protein] <=> 3-Oxohexanoyl-[acp]. Butyryl-[acp] + Malonyl-[acyl-carrier protein] <=> 3-Oxohexanoyl-[acp] + CO2 + Acyl-carrier protein (R04952, EC 2.3.1.179, 2.3.1.85). Catalysed by fatty acid synthase, animal type: FASN; 3-oxoacyl-[acyl-carrier-protein] synthase II: OXSM.
Step 6: 3-Oxohexanoyl-[acp] <=> (3R)-3-Hydroxyhexanoyl-[acyl-carrier protein]. (3R)-3-Hydroxyhexanoyl-[acyl-carrier protein] + NADP+ <=> 3-Oxohexanoyl-[acp] + NADPH + H+ (R04953, EC 2.3.1.85, 1.1.1.-). Catalysed by fatty acid synthase, animal type: FASN; carbonyl reductase 4 / 3-oxoacyl-[acyl-carrier protein] reductase beta subunit: CBR4.
Step 7: (3R)-3-Hydroxyhexanoyl-[acyl-carrier protein] <=> trans-Hex-2-enoyl-[acp]. (3R)-3-Hydroxyhexanoyl-[acyl-carrier protein] <=> trans-Hex-2-enoyl-[acp] + H2O (R04954, EC 2.3.1.85, 4.2.1.-). Catalysed by fatty acid synthase, animal type: FASN; 3-hydroxyacyl-thioester dehydratase, animal type: RPP14.
Step 8: trans-Hex-2-enoyl-[acp] <=> Hexanoyl-[acp]. Hexanoyl-[acp] + NADP+ <=> trans-Hex-2-enoyl-[acp] + NADPH + H+ (R04956, EC 2.3.1.85, 1.3.1.-). Catalysed by fatty acid synthase, animal type: FASN; mitochondrial enoyl-[acyl-carrier protein] reductase / trans-2-enoyl-CoA reductase: MECR.
Step 9: Hexanoyl-[acp] + Malonyl-[acyl-carrier protein] <=> 3-Oxooctanoyl-[acp]. Hexanoyl-[acp] + Malonyl-[acyl-carrier protein] <=> 3-Oxooctanoyl-[acp] + CO2 + Acyl-carrier protein (R04957, EC 2.3.1.179, 2.3.1.85). Catalysed by fatty acid synthase, animal type: FASN; 3-oxoacyl-[acyl-carrier-protein] synthase II: OXSM.
Step 10: 3-Oxooctanoyl-[acp] <=> (3R)-3-Hydroxyoctanoyl-[acyl-carrier protein]. (3R)-3-Hydroxyoctanoyl-[acyl-carrier protein] + NADP+ <=> 3-Oxooctanoyl-[acp] + NADPH + H+ (R04536, EC 2.3.1.85, 1.1.1.-). Catalysed by fatty acid synthase, animal type: FASN; carbonyl reductase 4 / 3-oxoacyl-[acyl-carrier protein] reductase beta subunit: CBR4.
Step 11: (3R)-3-Hydroxyoctanoyl-[acyl-carrier protein] <=> trans-Oct-2-enoyl-[acp]. (3R)-3-Hydroxyoctanoyl-[acyl-carrier protein] <=> trans-Oct-2-enoyl-[acp] + H2O (R04537, EC 2.3.1.85, 4.2.1.-). Catalysed by fatty acid synthase, animal type: FASN; 3-hydroxyacyl-thioester dehydratase, animal type: RPP14.
Step 12: trans-Oct-2-enoyl-[acp] <=> Octanoyl-[acp]. Octanoyl-[acp] + NADP+ <=> trans-Oct-2-enoyl-[acp] + NADPH + H+ (R04959, EC 2.3.1.85, 1.3.1.-). Catalysed by fatty acid synthase, animal type: FASN; mitochondrial enoyl-[acyl-carrier protein] reductase / trans-2-enoyl-CoA reductase: MECR.
Step 13: Octanoyl-[acp] + Malonyl-[acyl-carrier protein] <=> 3-Oxodecanoyl-[acp]. Octanoyl-[acp] + Malonyl-[acyl-carrier protein] <=> 3-Oxodecanoyl-[acp] + CO2 + Acyl-carrier protein (R04960, EC 2.3.1.179, 2.3.1.85). Catalysed by fatty acid synthase, animal type: FASN; 3-oxoacyl-[acyl-carrier-protein] synthase II: OXSM.
Step 14: 3-Oxodecanoyl-[acp] <=> (3R)-3-Hydroxydecanoyl-[acyl-carrier protein]. (3R)-3-Hydroxydecanoyl-[acyl-carrier protein] + NADP+ <=> 3-Oxodecanoyl-[acp] + NADPH (R04534, EC 2.3.1.85, 1.1.1.-). Catalysed by fatty acid synthase, animal type: FASN; carbonyl reductase 4 / 3-oxoacyl-[acyl-carrier protein] reductase beta subunit: CBR4.
Step 15: (3R)-3-Hydroxydecanoyl-[acyl-carrier protein] <=> trans-Dec-2-enoyl-[acp]. (3R)-3-Hydroxydecanoyl-[acyl-carrier protein] <=> trans-Dec-2-enoyl-[acp] + H2O (R04535, EC 2.3.1.85, 4.2.1.-). Catalysed by fatty acid synthase, animal type: FASN; 3-hydroxyacyl-thioester dehydratase, animal type: RPP14.
Step 16: trans-Dec-2-enoyl-[acp] <=> Decanoyl-[acp]. Decanoyl-[acp] + NADP+ <=> trans-Dec-2-enoyl-[acp] + NADPH + H+ (R04962, EC 2.3.1.85, 1.3.1.-). Catalysed by fatty acid synthase, animal type: FASN; mitochondrial enoyl-[acyl-carrier protein] reductase / trans-2-enoyl-CoA reductase: MECR.
Step 17: Decanoyl-[acp] + Malonyl-[acyl-carrier protein] <=> 3-Oxododecanoyl-[acp]. Decanoyl-[acp] + Malonyl-[acyl-carrier protein] <=> 3-Oxododecanoyl-[acp] + CO2 + Acyl-carrier protein (R04963, EC 2.3.1.179, 2.3.1.85). Catalysed by fatty acid synthase, animal type: FASN; 3-oxoacyl-[acyl-carrier-protein] synthase II: OXSM.
Step 18: 3-Oxododecanoyl-[acp] <=> (3R)-3-Hydroxydodecanoyl-[acyl-carrier protein]. (3R)-3-Hydroxydodecanoyl-[acyl-carrier protein] + NADP+ <=> 3-Oxododecanoyl-[acp] + NADPH + H+ (R04964, EC 2.3.1.85, 1.1.1.-). Catalysed by fatty acid synthase, animal type: FASN; carbonyl reductase 4 / 3-oxoacyl-[acyl-carrier protein] reductase beta subunit: CBR4.
Step 19: (3R)-3-Hydroxydodecanoyl-[acyl-carrier protein] <=> trans-Dodec-2-enoyl-[acp]. (3R)-3-Hydroxydodecanoyl-[acyl-carrier protein] <=> trans-Dodec-2-enoyl-[acp] + H2O (R04965, EC 2.3.1.85, 4.2.1.-). Catalysed by fatty acid synthase, animal type: FASN; 3-hydroxyacyl-thioester dehydratase, animal type: RPP14.
Step 20: trans-Dodec-2-enoyl-[acp] <=> Dodecanoyl-[acyl-carrier protein]. Dodecanoyl-[acyl-carrier protein] + NADP+ <=> trans-Dodec-2-enoyl-[acp] + NADPH + H+ (R04725, EC 2.3.1.85, 1.3.1.-). Catalysed by fatty acid synthase, animal type: FASN; mitochondrial enoyl-[acyl-carrier protein] reductase / trans-2-enoyl-CoA reductase: MECR.
Step 21: Dodecanoyl-[acyl-carrier protein] + Malonyl-[acyl-carrier protein] <=> 3-Oxotetradecanoyl-[acp]. Dodecanoyl-[acyl-carrier protein] + Malonyl-[acyl-carrier protein] <=> 3-Oxotetradecanoyl-[acp] + CO2 + Acyl-carrier protein (R04726, EC 2.3.1.179, 2.3.1.85). Catalysed by fatty acid synthase, animal type: FASN; 3-oxoacyl-[acyl-carrier-protein] synthase II: OXSM.
Step 22: 3-Oxotetradecanoyl-[acp] <=> (3R)-3-Hydroxytetradecanoyl-[acyl-carrier protein]. (3R)-3-Hydroxytetradecanoyl-[acyl-carrier protein] + NADP+ <=> 3-Oxotetradecanoyl-[acp] + NADPH + H+ (R04566, EC 2.3.1.85, 1.1.1.-). Catalysed by fatty acid synthase, animal type: FASN; carbonyl reductase 4 / 3-oxoacyl-[acyl-carrier protein] reductase beta subunit: CBR4.
Step 23: (3R)-3-Hydroxytetradecanoyl-[acyl-carrier protein] <=> trans-Tetradec-2-enoyl-[acp]. (3R)-3-Hydroxytetradecanoyl-[acyl-carrier protein] <=> trans-Tetradec-2-enoyl-[acp] + H2O (R04568, EC 2.3.1.85, 4.2.1.-). Catalysed by fatty acid synthase, animal type: FASN; 3-hydroxyacyl-thioester dehydratase, animal type: RPP14.
Step 24: trans-Tetradec-2-enoyl-[acp] <=> Tetradecanoyl-[acp]. Tetradecanoyl-[acp] + NADP+ <=> trans-Tetradec-2-enoyl-[acp] + NADPH + H+ (R04967, EC 2.3.1.85, 1.3.1.-). Catalysed by fatty acid synthase, animal type: FASN; mitochondrial enoyl-[acyl-carrier protein] reductase / trans-2-enoyl-CoA reductase: MECR.
Step 25: Tetradecanoyl-[acp] + Malonyl-[acyl-carrier protein] <=> 3-Oxohexadecanoyl-[acp]. Tetradecanoyl-[acp] + Malonyl-[acyl-carrier protein] <=> 3-Oxohexadecanoyl-[acp] + CO2 + Acyl-carrier protein (R04968, EC 2.3.1.179, 2.3.1.85). Catalysed by fatty acid synthase, animal type: FASN; 3-oxoacyl-[acyl-carrier-protein] synthase II: OXSM.
Step 26: 3-Oxohexadecanoyl-[acp] <=> (3R)-3-Hydroxypalmitoyl-[acyl-carrier protein]. (3R)-3-Hydroxypalmitoyl-[acyl-carrier protein] + NADP+ <=> 3-Oxohexadecanoyl-[acp] + NADPH + H+ (R04543, EC 2.3.1.85, 1.1.1.-). Catalysed by fatty acid synthase, animal type: FASN; carbonyl reductase 4 / 3-oxoacyl-[acyl-carrier protein] reductase beta subunit: CBR4.
Step 27: (3R)-3-Hydroxypalmitoyl-[acyl-carrier protein] <=> trans-Hexadec-2-enoyl-[acp]. (3R)-3-Hydroxypalmitoyl-[acyl-carrier protein] <=> trans-Hexadec-2-enoyl-[acp] + H2O (R04544, EC 2.3.1.85, 4.2.1.-). Catalysed by fatty acid synthase, animal type: FASN; 3-hydroxyacyl-thioester dehydratase, animal type: RPP14.
Step 28: trans-Hexadec-2-enoyl-[acp] <=> Hexadecanoyl-[acp]. Hexadecanoyl-[acp] + NADP+ <=> trans-Hexadec-2-enoyl-[acp] + NADPH + H+ (R04970, EC 2.3.1.85, 1.3.1.-). Catalysed by fatty acid synthase, animal type: FASN; mitochondrial enoyl-[acyl-carrier protein] reductase / trans-2-enoyl-CoA reductase: MECR.

## beta-Oxidation (module M00087, complete in this genome)
Step 1: Palmitoyl-CoA <=> trans-Hexadec-2-enoyl-CoA. Palmitoyl-CoA + FAD <=> trans-Hexadec-2-enoyl-CoA + FADH2 (R01279, EC 1.3.3.6, 1.3.8.7, 1.3.8.8, 1.3.8.9). Catalysed by acyl-CoA oxidase: ACOX1 (105577707), ACOX3 (105585448); acyl-CoA dehydrogenase: ACADM (105595848); long-chain-acyl-CoA dehydrogenase: ACADL (105580137); very long chain acyl-CoA dehydrogenase: ACADVL (105582769).
Step 2: trans-Hexadec-2-enoyl-CoA <=> (S)-3-Hydroxyhexadecanoyl-CoA. (S)-3-Hydroxyhexadecanoyl-CoA <=> trans-Hexadec-2-enoyl-CoA + H2O (R04738, EC 4.2.1.17). Catalysed by enoyl-CoA hydratase: ECHS1 (105598982); enoyl-CoA hydratase / 3-hydroxyacyl-CoA dehydrogenase / 3,2-trans-enoyl-CoA isomerase: EHHADH (105573959); enoyl-CoA hydratase / long-chain 3-hydroxyacyl-CoA dehydrogenase: HADHA (105578503).
Step 3: (S)-3-Hydroxyhexadecanoyl-CoA <=> 3-Oxopalmitoyl-CoA. (S)-3-Hydroxyhexadecanoyl-CoA + NAD+ <=> 3-Oxopalmitoyl-CoA + NADH + H+ (R04737, EC 1.1.1.211, 1.1.1.35). Catalysed by 3-hydroxyacyl-CoA dehydrogenase: HADH (105571410); enoyl-CoA hydratase / 3-hydroxyacyl-CoA dehydrogenase / 3,2-trans-enoyl-CoA isomerase: EHHADH; enoyl-CoA hydratase / long-chain 3-hydroxyacyl-CoA dehydrogenase: HADHA.
Step 4: 3-Oxopalmitoyl-CoA <=> Tetradecanoyl-CoA + Acetyl-CoA. Tetradecanoyl-CoA + Acetyl-CoA <=> CoA + 3-Oxopalmitoyl-CoA (R03991, EC 2.3.1.16). Catalysed by acetyl-CoA acyltransferase 2: ACAA2 (105592504); acetyl-CoA acyltransferase: HADHB (105578647); acetyl-CoA acyltransferase 1: ACAA1 (105573907).
Step 5: Tetradecanoyl-CoA <=> trans-Tetradec-2-enoyl-CoA. Tetradecanoyl-CoA + FAD <=> trans-Tetradec-2-enoyl-CoA + FADH2 (R03990, EC 1.3.3.6, 1.3.8.7, 1.3.8.8, 1.3.8.9). Catalysed by acyl-CoA oxidase: ACOX1, ACOX3; acyl-CoA dehydrogenase: ACADM; long-chain-acyl-CoA dehydrogenase: ACADL; very long chain acyl-CoA dehydrogenase: ACADVL.
Step 6: trans-Tetradec-2-enoyl-CoA <=> (S)-3-Hydroxytetradecanoyl-CoA. (S)-3-Hydroxytetradecanoyl-CoA <=> trans-Tetradec-2-enoyl-CoA + H2O (R04740, EC 4.2.1.17). Catalysed by enoyl-CoA hydratase: ECHS1; enoyl-CoA hydratase / 3-hydroxyacyl-CoA dehydrogenase / 3,2-trans-enoyl-CoA isomerase: EHHADH; enoyl-CoA hydratase / long-chain 3-hydroxyacyl-CoA dehydrogenase: HADHA.
Step 7: (S)-3-Hydroxytetradecanoyl-CoA <=> 3-Oxotetradecanoyl-CoA. (S)-3-Hydroxytetradecanoyl-CoA + NAD+ <=> 3-Oxotetradecanoyl-CoA + NADH (R04739, EC 1.1.1.211, 1.1.1.35). Catalysed by 3-hydroxyacyl-CoA dehydrogenase: HADH; enoyl-CoA hydratase / 3-hydroxyacyl-CoA dehydrogenase / 3,2-trans-enoyl-CoA isomerase: EHHADH; enoyl-CoA hydratase / long-chain 3-hydroxyacyl-CoA dehydrogenase: HADHA.
Step 8: 3-Oxotetradecanoyl-CoA <=> Lauroyl-CoA + Acetyl-CoA. Lauroyl-CoA + Acetyl-CoA <=> CoA + 3-Oxotetradecanoyl-CoA (R03858, EC 2.3.1.16). Catalysed by acetyl-CoA acyltransferase 2: ACAA2; acetyl-CoA acyltransferase: HADHB; acetyl-CoA acyltransferase 1: ACAA1.
Step 9: Lauroyl-CoA <=> 2-trans-Dodecenoyl-CoA. Lauroyl-CoA + FAD <=> 2-trans-Dodecenoyl-CoA + FADH2 (R03857, EC 1.3.3.6, 1.3.8.7, 1.3.8.8). Catalysed by acyl-CoA oxidase: ACOX1, ACOX3; acyl-CoA dehydrogenase: ACADM; long-chain-acyl-CoA dehydrogenase: ACADL.
Step 10: 2-trans-Dodecenoyl-CoA <=> (S)-3-Hydroxydodecanoyl-CoA. (S)-3-Hydroxydodecanoyl-CoA <=> 2-trans-Dodecenoyl-CoA + H2O (R04170, EC 4.2.1.17). Catalysed by enoyl-CoA hydratase: ECHS1; enoyl-CoA hydratase / 3-hydroxyacyl-CoA dehydrogenase / 3,2-trans-enoyl-CoA isomerase: EHHADH; enoyl-CoA hydratase / long-chain 3-hydroxyacyl-CoA dehydrogenase: HADHA.
Step 11: (S)-3-Hydroxydodecanoyl-CoA <=> 3-Oxododecanoyl-CoA. (S)-3-Hydroxydodecanoyl-CoA + NAD+ <=> 3-Oxododecanoyl-CoA + NADH + H+ (R04741, EC 1.1.1.211, 1.1.1.35). Catalysed by 3-hydroxyacyl-CoA dehydrogenase: HADH; enoyl-CoA hydratase / 3-hydroxyacyl-CoA dehydrogenase / 3,2-trans-enoyl-CoA isomerase: EHHADH; enoyl-CoA hydratase / long-chain 3-hydroxyacyl-CoA dehydrogenase: HADHA.
Step 12: 3-Oxododecanoyl-CoA <=> Decanoyl-CoA + Acetyl-CoA. Decanoyl-CoA + Acetyl-CoA <=> CoA + 3-Oxododecanoyl-CoA (R04742, EC 2.3.1.16). Catalysed by acetyl-CoA acyltransferase 2: ACAA2; acetyl-CoA acyltransferase: HADHB; acetyl-CoA acyltransferase 1: ACAA1.
Step 13: Decanoyl-CoA <=> trans-Dec-2-enoyl-CoA. Decanoyl-CoA + FAD <=> trans-Dec-2-enoyl-CoA + FADH2 (R04754, EC 1.3.3.6, 1.3.8.7, 1.3.8.8). Catalysed by acyl-CoA oxidase: ACOX1, ACOX3; acyl-CoA dehydrogenase: ACADM; long-chain-acyl-CoA dehydrogenase: ACADL.
Step 14: trans-Dec-2-enoyl-CoA <=> (S)-Hydroxydecanoyl-CoA. (S)-Hydroxydecanoyl-CoA <=> trans-Dec-2-enoyl-CoA + H2O (R04744, EC 4.2.1.17). Catalysed by enoyl-CoA hydratase: ECHS1; enoyl-CoA hydratase / 3-hydroxyacyl-CoA dehydrogenase / 3,2-trans-enoyl-CoA isomerase: EHHADH; enoyl-CoA hydratase / long-chain 3-hydroxyacyl-CoA dehydrogenase: HADHA.
Step 15: (S)-Hydroxydecanoyl-CoA <=> 3-Oxodecanoyl-CoA. (S)-Hydroxydecanoyl-CoA + NAD+ <=> 3-Oxodecanoyl-CoA + NADH + H+ (R04743, EC 1.1.1.211, 1.1.1.35). Catalysed by 3-hydroxyacyl-CoA dehydrogenase: HADH; enoyl-CoA hydratase / 3-hydroxyacyl-CoA dehydrogenase / 3,2-trans-enoyl-CoA isomerase: EHHADH; enoyl-CoA hydratase / long-chain 3-hydroxyacyl-CoA dehydrogenase: HADHA.
Step 16: 3-Oxodecanoyl-CoA <=> Octanoyl-CoA + Acetyl-CoA. Octanoyl-CoA + Acetyl-CoA <=> CoA + 3-Oxodecanoyl-CoA (R03778, EC 2.3.1.16). Catalysed by acetyl-CoA acyltransferase 2: ACAA2; acetyl-CoA acyltransferase: HADHB; acetyl-CoA acyltransferase 1: ACAA1.
Step 17: Octanoyl-CoA <=> trans-Oct-2-enoyl-CoA. Octanoyl-CoA + FAD <=> trans-Oct-2-enoyl-CoA + FADH2 (R03777, EC 1.3.3.6, 1.3.8.7, 1.3.8.8). Catalysed by acyl-CoA oxidase: ACOX1, ACOX3; acyl-CoA dehydrogenase: ACADM; long-chain-acyl-CoA dehydrogenase: ACADL.
Step 18: trans-Oct-2-enoyl-CoA <=> (S)-3-Hydroxyoctanoyl-CoA. (S)-3-Hydroxyoctanoyl-CoA <=> trans-Oct-2-enoyl-CoA + H2O (R04746, EC 4.2.1.17). Catalysed by enoyl-CoA hydratase: ECHS1; enoyl-CoA hydratase / 3-hydroxyacyl-CoA dehydrogenase / 3,2-trans-enoyl-CoA isomerase: EHHADH; enoyl-CoA hydratase / long-chain 3-hydroxyacyl-CoA dehydrogenase: HADHA.
Step 19: (S)-3-Hydroxyoctanoyl-CoA <=> 3-Oxooctanoyl-CoA. (S)-3-Hydroxyoctanoyl-CoA + NAD+ <=> 3-Oxooctanoyl-CoA + NADH + H+ (R04745, EC 1.1.1.211, 1.1.1.35). Catalysed by 3-hydroxyacyl-CoA dehydrogenase: HADH; enoyl-CoA hydratase / 3-hydroxyacyl-CoA dehydrogenase / 3,2-trans-enoyl-CoA isomerase: EHHADH; enoyl-CoA hydratase / long-chain 3-hydroxyacyl-CoA dehydrogenase: HADHA.
Step 20: 3-Oxooctanoyl-CoA <=> Hexanoyl-CoA + Acetyl-CoA. Hexanoyl-CoA + Acetyl-CoA <=> CoA + 3-Oxooctanoyl-CoA (R04747, EC 2.3.1.16). Catalysed by acetyl-CoA acyltransferase 2: ACAA2; acetyl-CoA acyltransferase: HADHB; acetyl-CoA acyltransferase 1: ACAA1.
Step 21: Hexanoyl-CoA <=> trans-Hex-2-enoyl-CoA. Hexanoyl-CoA + FAD <=> trans-Hex-2-enoyl-CoA + FADH2 (R04751, EC 1.3.3.6, 1.3.8.1, 1.3.8.5, 1.3.8.7, 1.3.8.8). Catalysed by acyl-CoA oxidase: ACOX1, ACOX3; butyryl-CoA dehydrogenase: ACADS (105590951); acyl-CoA dehydrogenase: ACADM; long-chain-acyl-CoA dehydrogenase: ACADL; short-chain 2-methylacyl-CoA dehydrogenase: ACADSB (105578003).
Step 22: trans-Hex-2-enoyl-CoA <=> (S)-Hydroxyhexanoyl-CoA. (S)-Hydroxyhexanoyl-CoA <=> trans-Hex-2-enoyl-CoA + H2O (R04749, EC 4.2.1.17). Catalysed by enoyl-CoA hydratase: ECHS1; enoyl-CoA hydratase / 3-hydroxyacyl-CoA dehydrogenase / 3,2-trans-enoyl-CoA isomerase: EHHADH; enoyl-CoA hydratase / long-chain 3-hydroxyacyl-CoA dehydrogenase: HADHA.
Step 23: (S)-Hydroxyhexanoyl-CoA <=> 3-Oxohexanoyl-CoA. (S)-Hydroxyhexanoyl-CoA + NAD+ <=> 3-Oxohexanoyl-CoA + NADH + H+ (R04748, EC 1.1.1.211, 1.1.1.35). Catalysed by 3-hydroxyacyl-CoA dehydrogenase: HADH; enoyl-CoA hydratase / 3-hydroxyacyl-CoA dehydrogenase / 3,2-trans-enoyl-CoA isomerase: EHHADH; enoyl-CoA hydratase / long-chain 3-hydroxyacyl-CoA dehydrogenase: HADHA.
Step 24: 3-Oxohexanoyl-CoA <=> Butanoyl-CoA + Acetyl-CoA. Acetyl-CoA + Butanoyl-CoA <=> CoA + 3-Oxohexanoyl-CoA (R01177, EC 2.3.1.16, 2.3.1.9). Catalysed by acetyl-CoA C-acetyltransferase: ACAT2 (105581323), ACAT1 (105588733); acetyl-CoA acyltransferase 2: ACAA2; acetyl-CoA acyltransferase: HADHB; acetyl-CoA acyltransferase 1: ACAA1.
Step 25: Butanoyl-CoA <=> Crotonoyl-CoA. Butanoyl-CoA + FAD <=> FADH2 + Crotonoyl-CoA (R01175, EC 1.3.3.6, 1.3.8.1, 1.3.8.7). Catalysed by acyl-CoA oxidase: ACOX1, ACOX3; butyryl-CoA dehydrogenase: ACADS; acyl-CoA dehydrogenase: ACADM; short-chain 2-methylacyl-CoA dehydrogenase: ACADSB.
Step 26: Crotonoyl-CoA <=> (S)-3-Hydroxybutanoyl-CoA. (S)-3-Hydroxybutanoyl-CoA <=> Crotonoyl-CoA + H2O (R03026, EC 4.2.1.17). Catalysed by enoyl-CoA hydratase: ECHS1; enoyl-CoA hydratase / 3-hydroxyacyl-CoA dehydrogenase / 3,2-trans-enoyl-CoA isomerase: EHHADH; enoyl-CoA hydratase / long-chain 3-hydroxyacyl-CoA dehydrogenase: HADHA.
Step 27: (S)-3-Hydroxybutanoyl-CoA <=> Acetoacetyl-CoA. (S)-3-Hydroxybutanoyl-CoA + NAD+ <=> Acetoacetyl-CoA + NADH + H+ (R01975, EC 1.1.1.35). Catalysed by 3-hydroxyacyl-CoA dehydrogenase: HADH; enoyl-CoA hydratase / 3-hydroxyacyl-CoA dehydrogenase / 3,2-trans-enoyl-CoA isomerase: EHHADH.
Step 28: Acetoacetyl-CoA <=> Acetyl-CoA. 2 Acetyl-CoA <=> CoA + Acetoacetyl-CoA (R00238, EC 2.3.1.16, 2.3.1.9). Catalysed by acetyl-CoA C-acetyltransferase: ACAT2, ACAT1; acetyl-CoA acyltransferase 2: ACAA2; acetyl-CoA acyltransferase: HADHB; acetyl-CoA acyltransferase 1: ACAA1.

## Fatty acid elongation in mitochondria (module M00085, complete in this genome)
Step 1: Acyl-CoA + Acetyl-CoA => 3-Oxoacyl-CoA. Acyl-CoA + Acetyl-CoA <=> CoA + 3-Oxoacyl-CoA (R00391, EC 2.3.1.16). Catalysed by acetyl-CoA acyltransferase 2: ACAA2; acetyl-CoA acyltransferase: HADHB.
Step 2: 3-Oxoacyl-CoA => (3S)-3-Hydroxyacyl-CoA. (3S)-3-Hydroxyacyl-CoA + NAD+ <=> 3-Oxoacyl-CoA + NADH + H+ (R01778, EC 1.1.1.211, 1.1.1.35). Catalysed by 3-hydroxyacyl-CoA dehydrogenase: HADH; enoyl-CoA hydratase / long-chain 3-hydroxyacyl-CoA dehydrogenase: HADHA.
Step 3: (3S)-3-Hydroxyacyl-CoA => trans-2,3-Dehydroacyl-CoA. (3S)-3-Hydroxyacyl-CoA <=> trans-2,3-Dehydroacyl-CoA + H2O (R02685, EC 4.2.1.17). Catalysed by enoyl-CoA hydratase: ECHS1; enoyl-CoA hydratase / long-chain 3-hydroxyacyl-CoA dehydrogenase: HADHA.
Step 4: trans-2,3-Dehydroacyl-CoA => Acyl-CoA. Acyl-CoA + NADP+ <=> trans-2,3-Dehydroacyl-CoA + NADPH + H+ (R07162, EC 1.3.1.38). Catalysed by mitochondrial enoyl-[acyl-carrier protein] reductase / trans-2-enoyl-CoA reductase: MECR.
Step 5: From the substrate of step 1: Butanoyl-CoA + Acetyl-CoA <=> 3-Oxohexanoyl-CoA. Reaction R01177 (ACAT2, ACAT1, ACAA2, HADHB, ACAA1), as in step 24 of module M00087.
Step 6: 3-Oxohexanoyl-CoA <=> (S)-Hydroxyhexanoyl-CoA. Reaction R04748 (HADH, EHHADH, HADHA), as in step 23 of module M00087.
Step 7: (S)-Hydroxyhexanoyl-CoA <=> trans-Hex-2-enoyl-CoA. Reaction R04749 (ECHS1, EHHADH, HADHA), as in step 22 of module M00087.
Step 8: trans-Hex-2-enoyl-CoA <=> Hexanoyl-CoA. trans-Hex-2-enoyl-CoA + NADPH + H+ <=> Hexanoyl-CoA + NADP+ (R06985, EC 1.3.1.38). Catalysed by mitochondrial enoyl-[acyl-carrier protein] reductase / trans-2-enoyl-CoA reductase: MECR.
Step 9: Hexanoyl-CoA + Acetyl-CoA <=> 3-Oxooctanoyl-CoA. Reaction R04747 (ACAA2, HADHB, ACAA1), as in step 20 of module M00087.
Step 10: 3-Oxooctanoyl-CoA <=> (S)-3-Hydroxyoctanoyl-CoA. Reaction R04745 (HADH, EHHADH, HADHA), as in step 19 of module M00087.
